One subsystem of iCHO3K_cho_generic (LewisLabUCSD/iCHO3K), a genome-scale metabolic model of an organism or community that the file does not name: 16 reactions and 19 genes.

1. L-alanine transaminase, EC 2.6.1.2
   2-oxoglutarate + l-alanine <-> l-glutamate(1-) + pyruvate  (cytosol)
   Genes: 100760506 or 100768176

2. glutamine synthetase, EC 6.3.1.2
   atp c10h12n5o13p3 + ammonium + l-glutamate(1-) -> H+ + l-glutamine + phosphate + adp c10h12n5o10p2  (cytosol)
   Genes: 100764163 or 100689337

3. glutaminase, EC 1.4.1.13, 1.4.7.1, 3.5.1.2
   h2o + l-glutamine -> ammonium + l-glutamate(1-)  (cytosol)
   Genes: 100689202

4. Glutamate Decarboxylase, EC 4.1.1.15
   H+ + l-glutamate(1-) -> co2 + 4-aminobutanoate  (cytosol)
   Genes: 100765882 or 100757642

5. carbamoyl-phosphate synthase (ammonia) (mitochondria, EC 6.3.4.16, 6.3.5.5
   ammonium + 2 atp c10h12n5o13p3 + bicarbonate -> 2 H+ + 2 adp c10h12n5o10p2 + carbamoyl phosphate + phosphate  (mitochondrion)
   Genes: 100760467

6. glutaminase (mitochondrial), EC 1.4.1.13, 1.4.7.1, 3.5.1.2
   h2o + l-glutamine -> ammonium + l-glutamate(1-)  (mitochondrion)
   Genes: 100689202 or 100774486

7. 4-aminobutyrate transaminase, reversible (mitochondrial), EC 2.6.1.19
   2-oxoglutarate + 4-aminobutanoate <-> l-glutamate(1-) + succinic semialdehyde  (mitochondrion)
   Genes: 100765485

8. glutamate dehydrogenase (NAD) (mitochondrial)
   h2o + l-glutamate(1-) + NAD+ <-> ammonium + H+ + 2-oxoglutarate + NADH  (mitochondrion)
   Genes: 100759948

9. glutamate dehydrogenase (NADP), mitochondrial, EC 1.4.1.13, 1.4.1.3, 1.4.1.4
   h2o + l-glutamate(1-) + NADP+ <-> ammonium + H+ + 2-oxoglutarate + NADPH  (mitochondrion)
   Genes: 100759948

10. succinate-semialdehyde dehydrogenase (NAD) reversible (mitochondrial), EC 1.2.1.16, 1.2.1.24
   h2o + NAD+ + succinic semialdehyde <-> 2 H+ + NADH + succinate  (mitochondrion)
   Genes: 100764462

11. succinate-semialdehyde dehydrogenase (NADP) reversible (mitochondrial), EC 1.2.1.16, 1.2.1.79
   h2o + NADP+ + succinic semialdehyde <-> 2 H+ + succinate + NADPH  (mitochondrion)

12. glutathione oxidoreductase
   H+ + NADPH + oxidized glutathione -> 2 reduced glutathione + NADP+  (cytosol)
   Genes: 100757970

13. glutathione oxidoreductase, EC 1.8.1.7
   H+ + NADPH + oxidized glutathione -> NADP+ + 2 reduced glutathione  (mitochondrion)
   Genes: 100757970

14. Aspartate Ammonia-Lyase
   l-aspartate(1-) -> fumarate + ammonium  (cytosol)

15. 1-pyrroline-5-carboxylate dehydrogenase, mitochondrial, EC 1.2.1.88, 1.5.1.12
   2 h2o + NAD+ + 1-pyrroline-5-carboxylate -> H+ + l-glutamate(1-) + NADH  (mitochondrion)
   Genes: 100764994

16. 4-Aminobutyraldehyde:NAD+ oxidoreductase Urea cycle and metabolism of amino groups EC:1.2.1.3
   h2o + NADP+ + 4-aminobutanal <-> 2 H+ + NADPH + 4-aminobutanoate  (mitochondrion)
   Genes: 100757658 or 100772225 or 100765516 or 100758951 or 100756509

Genes: 100765485, 100760506, 100768176, 100760467, 100764163, 100689337, 100765882, 100757642, 100759948, 100689202, 100774486, 100757970, 100764994, 100757658, 100772225, 100765516, 100758951, 100756509, 100764462

Subsystem: GLUTAMATE METABOLISM